# Biosynthesis of cofactors - Glutamicibacter protophormiae
KEGG pathway gpr01240
Organism: Glutamicibacter protophormiae (Prokaryotes > Bacteria > Actinomycetota > Glutamicibacter)
Derived from the reference map by orthology, which does not show that the pathway is active here.
Only part of this genome's gene assignments is listed here.
Class: Pathway map

NAD biosynthesis, aspartate => quinolinate => NAD (module M00115, complete in this genome):
(1) L-Aspartate => Iminoaspartate. L-Aspartate + Oxygen <=> Iminoaspartate + Hydrogen peroxide (R00481, EC 1.4.3.16). Catalysed by L-aspartate oxidase: nadB (JQN66_06910). Alternatively: L-Aspartate + NAD+ <=> Iminoaspartate + NADH + H+ (R07410, EC 1.4.1.21). Catalysed by aspartate dehydrogenase: JQN66_02005. Alternatively: L-Aspartate + NADP+ <=> Iminoaspartate + NADPH + H+ (R07407, EC 1.4.1.21). Catalysed by aspartate dehydrogenase: JQN66_02005.
(2) Iminoaspartate => Quinolinate. Quinolinate + 2 H2O + Orthophosphate <=> Iminoaspartate + Glycerone phosphate (R04292, EC 2.5.1.72). Catalysed by quinolinate synthase: nadA (JQN66_06905).
(3) Quinolinate => Nicotinate D-ribonucleotide. Nicotinate D-ribonucleotide + Diphosphate + CO2 <=> Quinolinate + 5-Phospho-alpha-D-ribose 1-diphosphate (R03348, EC 2.4.2.19). Catalysed by nicotinate-nucleotide pyrophosphorylase (carboxylating): nadC (JQN66_06915).
(4) Nicotinate D-ribonucleotide => Deamino-NAD+. ATP + Nicotinate D-ribonucleotide <=> Diphosphate + Deamino-NAD+ (R03005, EC 2.7.7.18). Catalysed by nicotinate-nucleotide adenylyltransferase: JQN66_09440.
(5) Deamino-NAD+ => NAD+. ATP + Deamino-NAD+ + Ammonia <=> AMP + Diphosphate + NAD+ (R00189, EC 6.3.1.5). Catalysed by NAD+ synthase: nadE (JQN66_01035).

Pyrimidine ribonucleotide biosynthesis, UMP => UDP/UTP,CDP/CTP (module M00052, complete in this genome):
(1) UMP <=> UDP. ATP + UMP <=> ADP + UDP (R00158, EC 2.7.4.22). Catalysed by uridylate kinase: JQN66_04925.
(2) UDP <=> UTP. ATP + UDP <=> ADP + UTP (R00156, EC 2.7.4.6). Catalysed by nucleoside-diphosphate kinase: ndk (JQN66_09510).
(3) UTP => CTP. ATP + UTP + Ammonia <=> ADP + Orthophosphate + CTP (R00571, EC 6.3.4.2). Catalysed by CTP synthase: JQN66_05955. Alternatively: ATP + UTP + L-Glutamine + H2O <=> ADP + Orthophosphate + CTP + L-Glutamate (R00573, EC 6.3.4.2). Catalysed by CTP synthase: JQN66_05955.
(4) CTP <=> CDP. ATP + CDP <=> ADP + CTP (R00570, EC 2.7.4.6). Catalysed by nucleoside-diphosphate kinase: ndk.

Coenzyme A biosynthesis, pantothenate => CoA (module M00120, complete in this genome):
(1) Pantothenate => D-4'-Phosphopantothenate. ATP + Pantothenate <=> ADP + D-4'-Phosphopantothenate (R03018, EC 2.7.1.33). Catalysed by type I pantothenate kinase: JQN66_11845.
(2) D-4'-Phosphopantothenate => (R)-4'-Phosphopantothenoyl-L-cysteine. CTP + D-4'-Phosphopantothenate + L-Cysteine <=> CMP + Diphosphate + (R)-4'-Phosphopantothenoyl-L-cysteine (R04231, EC 6.3.2.5). Catalysed by phosphopantothenoylcysteine decarboxylase / phosphopantothenate---cysteine ligase: coaBC (JQN66_08765).
(3) (R)-4'-Phosphopantothenoyl-L-cysteine => Pantetheine 4'-phosphate. (R)-4'-Phosphopantothenoyl-L-cysteine <=> Pantetheine 4'-phosphate + CO2 (R03269, EC 4.1.1.36). Catalysed by phosphopantothenoylcysteine decarboxylase / phosphopantothenate---cysteine ligase: coaBC.
(4) Pantetheine 4'-phosphate => Dephospho-CoA. ATP + Pantetheine 4'-phosphate <=> Diphosphate + Dephospho-CoA (R03035, EC 2.7.7.3). Catalysed by pantetheine-phosphate adenylyltransferase: coaD (JQN66_07495).
(5) Dephospho-CoA => CoA. ATP + Dephospho-CoA <=> ADP + CoA (R00130, EC 2.7.1.24). Catalysed by dephospho-CoA kinase: JQN66_10105.

Biotin biosynthesis, pimeloyl-ACP/CoA => biotin (module M00123, complete in this genome):
(1) Pimeloyl-[acyl-carrier protein] => 8-Amino-7-oxononanoate. Pimeloyl-[acyl-carrier protein] + L-Alanine <=> 8-Amino-7-oxononanoate + Acyl-carrier protein + CO2 (R10124, EC 2.3.1.47). Catalysed by 8-amino-7-oxononanoate synthase: JQN66_09110.
(2) New starting compound: Pimeloyl-CoA => 8-Amino-7-oxononanoate. Pimeloyl-CoA + L-Alanine <=> 8-Amino-7-oxononanoate + CoA + CO2 (R03210, EC 2.3.1.47). Catalysed by 8-amino-7-oxononanoate synthase: JQN66_09110.
(3) 8-Amino-7-oxononanoate => 7,8-Diaminononanoate. S-Adenosyl-L-methionine + 8-Amino-7-oxononanoate <=> S-Adenosyl-4-methylthio-2-oxobutanoate + 7,8-Diaminononanoate (R03231, EC 2.6.1.62). Catalysed by adenosylmethionine---8-amino-7-oxononanoate aminotransferase: bioA (JQN66_09115).
(4) 7,8-Diaminononanoate => Dethiobiotin. ATP + 7,8-Diaminononanoate + CO2 <=> ADP + Orthophosphate + Dethiobiotin (R03182, EC 6.3.3.3). Catalysed by dethiobiotin synthetase: bioD (JQN66_09100).
(5) Dethiobiotin => Biotin. Dethiobiotin + Sulfur donor + 2 S-Adenosyl-L-methionine + 2 e- + 2 H+ <=> Biotin + 2 L-Methionine + 2 5'-Deoxyadenosine (R01078, EC 2.8.1.6). Catalysed by biotin synthase: bioB (JQN66_09120).

Adenine ribonucleotide biosynthesis, IMP => ADP,ATP (module M00049, complete in this genome):
(1) IMP => N6-(1,2-Dicarboxyethyl)-AMP. GTP + IMP + L-Aspartate <=> GDP + Orthophosphate + N6-(1,2-Dicarboxyethyl)-AMP (R01135, EC 6.3.4.4). Catalysed by adenylosuccinate synthase: JQN66_01225.
(2) N6-(1,2-Dicarboxyethyl)-AMP => AMP. N6-(1,2-Dicarboxyethyl)-AMP <=> Fumarate + AMP (R01083, EC 4.3.2.2). Catalysed by adenylosuccinate lyase: purB (JQN66_14730).
(3) AMP => ADP. ATP + AMP <=> 2 ADP (R00127, EC 2.7.4.3). Catalysed by adenylate kinase: JQN66_11935.
(4) ADP => ATP. ATP + NDP <=> ADP + Nucleoside triphosphate (R00331, EC 2.7.4.6). Catalysed by nucleoside-diphosphate kinase: ndk.

C1-unit interconversion, prokaryotes (module M00140, complete in this genome):
(1) Tetrahydrofolate => 5,10-Methylenetetrahydrofolate. 5,10-Methylenetetrahydrofolate + Glycine + H2O <=> Tetrahydrofolate + L-Serine (R00945, EC 2.1.2.1). Catalysed by glycine hydroxymethyltransferase: JQN66_13415, JQN66_16515.
(2) 5,10-Methylenetetrahydrofolate <=> 5,10-Methenyltetrahydrofolate. 5,10-Methylenetetrahydrofolate + NADP+ <=> 5,10-Methenyltetrahydrofolate + NADPH (R01220, EC 1.5.1.5). Catalysed by methylenetetrahydrofolate dehydrogenase (NADP+) / methenyltetrahydrofolate cyclohydrolase: JQN66_03695.
(3) 5,10-Methenyltetrahydrofolate <=> 10-Formyltetrahydrofolate. 5,10-Methenyltetrahydrofolate + H2O <=> 10-Formyltetrahydrofolate + H+ (R01655, EC 3.5.4.9). Catalysed by methylenetetrahydrofolate dehydrogenase (NADP+) / methenyltetrahydrofolate cyclohydrolase: JQN66_03695.
(4) 10-Formyltetrahydrofolate => Tetrahydrofolate. Tetrahydrofolate + Formate + ATP <=> ADP + Orthophosphate + 10-Formyltetrahydrofolate (R00943, EC 6.3.4.3). Catalysed by formate--tetrahydrofolate ligase: JQN66_15760.

Lipoic acid biosynthesis, plants and bacteria, octanoyl-ACP => dihydrolipoyl-E2/H (module M00881, complete in this genome):
(1) Octanoyl-[acp] => [Lipoyl-carrier protein E2]-N6-octanoyl-L-lysine. Octanoyl-[acp] + Lipoyl-carrier protein E2 <=> [Lipoyl-carrier protein E2]-N6-octanoyl-L-lysine + Acyl-carrier protein (R12427, EC 2.3.1.181). Catalysed by lipoyl(octanoyl) transferase: lipB (JQN66_10705).
(2) [Lipoyl-carrier protein E2]-N6-octanoyl-L-lysine => Enzyme N6-(dihydrolipoyl)lysine. [Lipoyl-carrier protein E2]-N6-octanoyl-L-lysine + [Fe-S] cluster scaffold protein carrying a [4Fe-4S]2+ cluster + 2 S-Adenosyl-L-methionine + 2 Reduced [2Fe-2S] ferredoxin + 8 H+ <=> Enzyme N6-(dihydrolipoyl)lysine + [Fe-S] cluster scaffold protein + 2 Hydrogen sulfide + 4 Fe2+ + 2 L-Methionine + 2 5'-Deoxyadenosine + 2 Oxidized [2Fe-2S] ferredoxin (R12423, EC 2.8.1.8). Catalysed by lipoyl synthase: lipA (JQN66_10710).
(3) From the substrate of step 1: Octanoyl-[acp] => [Glycine cleavage system H]-N6-octanoyl-L-lysine. Octanoyl-[acp] + Glycine cleavage system H <=> [Glycine cleavage system H]-N6-octanoyl-L-lysine + Acyl-carrier protein (R12428, EC 2.3.1.181). Catalysed by lipoyl(octanoyl) transferase: lipB.
(4) [Glycine cleavage system H]-N6-octanoyl-L-lysine => Dihydrolipoylprotein. [Glycine cleavage system H]-N6-octanoyl-L-lysine + [Fe-S] cluster scaffold protein carrying a [4Fe-4S]2+ cluster + 2 S-Adenosyl-L-methionine + 2 Reduced [2Fe-2S] ferredoxin + 8 H+ <=> Dihydrolipoylprotein + [Fe-S] cluster scaffold protein + 2 Hydrogen sulfide + 4 Fe2+ + 2 L-Methionine + 2 5'-Deoxyadenosine + 2 Oxidized [2Fe-2S] ferredoxin (R12424, EC 2.8.1.8). Catalysed by lipoyl synthase: lipA.

Heme biosynthesis, plants and bacteria, glutamate => heme (module M00121, partly present):
(1) L-Glutamate => L-Glutamyl-tRNA(Glu). tRNA(Glu) + L-Glutamate + ATP <=> L-Glutamyl-tRNA(Glu) + Diphosphate + AMP (R05578, EC 6.1.1.17). Catalysed by glutamyl-tRNA synthetase: gluQRS (JQN66_01650), JQN66_07385.
(2) L-Glutamyl-tRNA(Glu) => (S)-4-Amino-5-oxopentanoate. L-Glutamyl-tRNA(Glu) + NADPH + H+ <=> (S)-4-Amino-5-oxopentanoate + tRNA(Glu) + NADP+ (R04109, EC 1.2.1.70). Catalysed by glutamyl-tRNA reductase: JQN66_11250.
(3) (S)-4-Amino-5-oxopentanoate => 5-Aminolevulinate. 5-Aminolevulinate <=> (S)-4-Amino-5-oxopentanoate (R02272, EC 5.4.3.8). Catalysed by glutamate-1-semialdehyde 2,1-aminomutase: hemL (JQN66_11210).
(4) 5-Aminolevulinate => Porphobilinogen. 2 5-Aminolevulinate <=> Porphobilinogen + 2 H2O (R00036, EC 4.2.1.24). Catalysed by porphobilinogen synthase: hemB (JQN66_11215).
(5) Porphobilinogen => Hydroxymethylbilane. 4 Porphobilinogen + H2O <=> Hydroxymethylbilane + 4 Ammonia (R00084, EC 2.5.1.61). Catalysed by hydroxymethylbilane synthase: hemC (JQN66_11225).
(6) Hydroxymethylbilane => Uroporphyrinogen III. Hydroxymethylbilane <=> Uroporphyrinogen III + H2O (R03165, EC 4.2.1.75). Catalysed by uroporphyrinogen-III synthase: JQN66_11220, JQN66_14820.
(7) Uroporphyrinogen III => Coproporphyrinogen III. Uroporphyrinogen III <=> Coproporphyrinogen III + 4 CO2 (R03197, EC 4.1.1.37). Catalysed by uroporphyrinogen decarboxylase: hemE (JQN66_11245).
(8) Coproporphyrinogen III => Protoporphyrinogen IX. Reaction R03220 or R06895.
(9) Protoporphyrinogen IX => Protoporphyrin. Protoporphyrinogen IX + 3 Oxygen <=> Protoporphyrin + 3 Hydrogen peroxide (R03222, EC 1.3.3.4). Catalysed by protoporphyrinogen/coproporphyrinogen III oxidase: hemG (JQN66_11240).
(10) Protoporphyrin => Heme. Protoporphyrin + Fe2+ <=> Heme + 2 H+ (R00310, EC 4.98.1.1). Catalysed by protoporphyrin/coproporphyrin ferrochelatase: JQN66_11230, JQN66_17220.

Riboflavin biosynthesis, plants and bacteria, GTP => riboflavin/FMN/FAD (module M00125, partly present):
(1) GTP => 2,5-Diamino-6-(5-phospho-D-ribosylamino)pyrimidin-4(3H)-one. GTP + 4 H2O <=> Formate + 2,5-Diamino-6-(5-phospho-D-ribosylamino)pyrimidin-4(3H)-one + 2 Orthophosphate (R00425, EC 3.5.4.25). Catalysed by 3,4-dihydroxy 2-butanone 4-phosphate synthase / GTP cyclohydrolase II: ribB (JQN66_10270).
(2) 2,5-Diamino-6-(5-phospho-D-ribosylamino)pyrimidin-4(3H)-one => 5-Amino-6-(5'-phosphoribosylamino)uracil. 2,5-Diamino-6-(5-phospho-D-ribosylamino)pyrimidin-4(3H)-one + H2O <=> 5-Amino-6-(5'-phosphoribosylamino)uracil + Ammonia (R03459, EC 3.5.4.26). Catalysed by diaminohydroxyphosphoribosylaminopyrimidine deaminase / 5-amino-6-(5-phosphoribosylamino)uracil reductase: ribD (JQN66_10280).
(3) 5-Amino-6-(5'-phosphoribosylamino)uracil => 5-Amino-6-(5'-phospho-D-ribitylamino)uracil. 5-Amino-6-(5'-phospho-D-ribitylamino)uracil + NADP+ <=> 5-Amino-6-(5'-phosphoribosylamino)uracil + NADPH + H+ (R03458, EC 1.1.1.193). Catalysed by diaminohydroxyphosphoribosylaminopyrimidine deaminase / 5-amino-6-(5-phosphoribosylamino)uracil reductase: ribD.
(4) 5-Amino-6-(5'-phospho-D-ribitylamino)uracil => 5-Amino-6-(1-D-ribitylamino)uracil. Reaction R07280.
(5) New starting compound: D-Ribulose 5-phosphate => L-3,4-Dihydroxybutan-2-one 4-phosphate. D-Ribulose 5-phosphate <=> L-3,4-Dihydroxybutan-2-one 4-phosphate + Formate (R07281, EC 4.1.99.12). Catalysed by 3,4-dihydroxy 2-butanone 4-phosphate synthase / GTP cyclohydrolase II: ribB.
(6) 5-Amino-6-(1-D-ribitylamino)uracil + L-3,4-Dihydroxybutan-2-one 4-phosphate => 6,7-Dimethyl-8-(D-ribityl)lumazine. 5-Amino-6-(1-D-ribitylamino)uracil + L-3,4-Dihydroxybutan-2-one 4-phosphate <=> 6,7-Dimethyl-8-(D-ribityl)lumazine + 2 H2O + Orthophosphate (R04457, EC 2.5.1.78). Catalysed by 6,7-dimethyl-8-ribityllumazine synthase: JQN66_10265.
(7) 6,7-Dimethyl-8-(D-ribityl)lumazine => Riboflavin. 2 6,7-Dimethyl-8-(D-ribityl)lumazine <=> Riboflavin + 5-Amino-6-(1-D-ribitylamino)uracil (R00066, EC 2.5.1.9). Catalysed by riboflavin synthase: JQN66_10275.
(8) Riboflavin => FMN. ATP + Riboflavin <=> ADP + FMN (R00549, EC 2.7.1.26). Catalysed by riboflavin kinase / FMN adenylyltransferase: JQN66_05220.
(9) FMN => FAD. ATP + FMN <=> Diphosphate + FAD (R00161, EC 2.7.7.2). Catalysed by riboflavin kinase / FMN adenylyltransferase: JQN66_05220.

Heme biosynthesis, bacteria, glutamyl-tRNA => coproporphyrin III => heme (module M00926, partly present):
(1) L-Glutamyl-tRNA(Glu) => (S)-4-Amino-5-oxopentanoate. Reaction R04109 (JQN66_11250), as in step 2 of module M00121.
(2) (S)-4-Amino-5-oxopentanoate => 5-Aminolevulinate. Reaction R02272 (hemL), as in step 3 of module M00121.
(3) 5-Aminolevulinate => Porphobilinogen. Reaction R00036 (hemB), as in step 4 of module M00121.
(4) Porphobilinogen => Hydroxymethylbilane. Reaction R00084 (hemC), as in step 5 of module M00121.
(5) Hydroxymethylbilane => Uroporphyrinogen III. Reaction R03165 (JQN66_11220, JQN66_14820), as in step 6 of module M00121.
(6) Uroporphyrinogen III => Coproporphyrinogen III. Reaction R03197 (hemE), as in step 7 of module M00121.
(7) Coproporphyrinogen III => Coproporphyrin III. Coproporphyrinogen III + 3 Oxygen <=> Coproporphyrin III + 3 Hydrogen peroxide (R04178, EC 1.3.3.15). Catalysed by protoporphyrinogen/coproporphyrinogen III oxidase: hemG.
(8) Coproporphyrin III => Fe-coproporphyrin III. Fe-coproporphyrin III + 2 H+ <=> Coproporphyrin III + Fe2+ (R11329, EC 4.99.1.9). Catalysed by protoporphyrin/coproporphyrin ferrochelatase: JQN66_11230, JQN66_17220.
(9) Fe-coproporphyrin III => Heme. Reaction R11522.

Menaquinone biosynthesis, chorismate (+ polyprenyl-PP) => menaquinol (module M00116, partly present):
(1) Chorismate <=> Isochorismate (R01717, EC 5.4.4.2). Catalysed by menaquinone-specific isochorismate synthase: JQN66_12390.
(2) Isochorismate => 2-Succinyl-5-enolpyruvyl-6-hydroxy-3-cyclohexene-1-carboxylate. Isochorismate + 2-Oxoglutarate <=> 2-Succinyl-5-enolpyruvyl-6-hydroxy-3-cyclohexene-1-carboxylate + CO2 (R08165, EC 2.2.1.9). Catalysed by 2-succinyl-5-enolpyruvyl-6-hydroxy-3-cyclohexene-1-carboxylate synthase: menD (JQN66_12410).
(3) 2-Succinyl-5-enolpyruvyl-6-hydroxy-3-cyclohexene-1-carboxylate => (1R,6R)-6-Hydroxy-2-succinylcyclohexa-2,4-diene-1-carboxylate. Reaction R08166.
(4) (1R,6R)-6-Hydroxy-2-succinylcyclohexa-2,4-diene-1-carboxylate => 2-Succinylbenzoate. 2-Succinylbenzoate + H2O <=> (1R,6R)-6-Hydroxy-2-succinylcyclohexa-2,4-diene-1-carboxylate (R04031, EC 4.2.1.113). Catalysed by o-succinylbenzoate synthase: JQN66_12420.
(5) 2-Succinylbenzoate => 2-Succinylbenzoyl-CoA. ATP + 2-Succinylbenzoate + CoA <=> AMP + Diphosphate + 2-Succinylbenzoyl-CoA (R04030, EC 6.2.1.26). Catalysed by o-succinylbenzoate---CoA ligase: JQN66_12600.
(6) 2-Succinylbenzoyl-CoA => 1,4-Dihydroxy-2-naphthoyl-CoA. 2-Succinylbenzoyl-CoA <=> 1,4-Dihydroxy-2-naphthoyl-CoA + H2O (R07263, EC 4.1.3.36). Catalysed by naphthoate synthase: JQN66_12595.
(7) 1,4-Dihydroxy-2-naphthoyl-CoA => 1,4-Dihydroxy-2-naphthoate. Reaction R07262.
(8) 1,4-Dihydroxy-2-naphthoate + all-trans-Polyprenyl diphosphate => Demethylmenaquinol. all-trans-Polyprenyl diphosphate + 1,4-Dihydroxy-2-naphthoate <=> Demethylmenaquinol + Diphosphate + CO2 (R10757, EC 2.5.1.74). Catalysed by 1,4-dihydroxy-2-naphthoate polyprenyltransferase: JQN66_12605.
(9) Demethylmenaquinol => Menaquinol. Demethylmenaquinol + S-Adenosyl-L-methionine <=> Menaquinol + S-Adenosyl-L-homocysteine (R09736, EC 2.1.1.163). Catalysed by demethylmenaquinone methyltransferase / 2-methoxy-6-polyprenyl-1,4-benzoquinol methylase: JQN66_00715.

De novo pyrimidine biosynthesis, glutamine (+ PRPP) => UMP (module M00051, partly present):
(1) L-Glutamine => Carbamoyl phosphate. 2 ATP + L-Glutamine + HCO3- + H2O <=> 2 ADP + Orthophosphate + L-Glutamate + Carbamoyl phosphate (R00575, EC 6.3.5.5). Catalysed by carbamoyl-phosphate synthase large subunit: carB (JQN66_08790); carbamoyl-phosphate synthase small subunit: carA (JQN66_08795).
(2) Carbamoyl phosphate => N-Carbamoyl-L-aspartate. Carbamoyl phosphate + L-Aspartate <=> Orthophosphate + N-Carbamoyl-L-aspartate (R01397, EC 2.1.3.2). Catalysed by aspartate carbamoyltransferase catalytic subunit: JQN66_08810.
(3) N-Carbamoyl-L-aspartate => (S)-Dihydroorotate. (S)-Dihydroorotate + H2O <=> N-Carbamoyl-L-aspartate (R01993, EC 3.5.2.3). Catalysed by dihydroorotase: JQN66_08805.
(4) (S)-Dihydroorotate => Orotate. (S)-Dihydroorotate + Quinone <=> Orotate + Hydroquinone (R01868, EC 1.3.5.2). Catalysed by dihydroorotate dehydrogenase: JQN66_08585.
(5) Orotate + 5-Phospho-alpha-D-ribose 1-diphosphate => Orotidine 5'-phosphate. Orotidine 5'-phosphate + Diphosphate <=> Orotate + 5-Phospho-alpha-D-ribose 1-diphosphate (R01870, EC 2.4.2.10). Catalysed by orotate phosphoribosyltransferase: JQN66_01045.
(6) Orotidine 5'-phosphate => UMP. Orotidine 5'-phosphate <=> UMP + CO2 (R00965, EC 4.1.1.23). Catalysed by orotidine-5'-phosphate decarboxylase: pyrF (JQN66_08785).

NAD biosynthesis, tryptophan => quinolinate => NAD (module M00912, partly present):
(1) L-Tryptophan => L-Formylkynurenine. L-Tryptophan + Oxygen <=> L-Formylkynurenine (R00678, EC 1.13.11.11). Catalysed by tryptophan 2,3-dioxygenase: kynA (JQN66_03365).
(2) L-Formylkynurenine => L-Kynurenine. Reaction R01959.
(3) L-Kynurenine => 3-Hydroxy-L-kynurenine. Reaction R01960.
(4) 3-Hydroxy-L-kynurenine => 3-Hydroxyanthranilate. 3-Hydroxy-L-kynurenine + H2O <=> 3-Hydroxyanthranilate + L-Alanine (R02668, EC 3.7.1.3). Catalysed by kynureninase: kynU (JQN66_01125).
(5) 3-Hydroxyanthranilate => 2-Amino-3-carboxymuconate semialdehyde. Reaction R02665.
(6) 2-Amino-3-carboxymuconate semialdehyde => Quinolinate. Quinolinate + H2O <=> 2-Amino-3-carboxymuconate semialdehyde (R04293). Non-enzymatic.
(7) Quinolinate => Nicotinate D-ribonucleotide. Reaction R03348 (nadC), as in step 3 of module M00115.
(8) Nicotinate D-ribonucleotide => Deamino-NAD+. Reaction R03005 (JQN66_09440), as in step 4 of module M00115.
(9) Deamino-NAD+ => NAD+. Reaction R00189 (nadE), as in step 5 of module M00115.

Pantothenate biosynthesis, valine/L-aspartate => pantothenate (module M00119, partly present):
(1) L-Valine <=> 3-Methyl-2-oxobutanoic acid. L-Valine + 2-Oxoglutarate <=> 3-Methyl-2-oxobutanoic acid + L-Glutamate (R01214, EC 2.6.1.42). Catalysed by branched-chain amino acid aminotransferase: JQN66_07370.
(2) 3-Methyl-2-oxobutanoic acid => 2-Dehydropantoate. 5,10-Methylenetetrahydrofolate + 3-Methyl-2-oxobutanoic acid + H2O <=> Tetrahydrofolate + 2-Dehydropantoate (R01226, EC 2.1.2.11). Catalysed by 3-methyl-2-oxobutanoate hydroxymethyltransferase: panB (JQN66_10755).
(3) 2-Dehydropantoate => (R)-Pantoate. Reaction R02472.
(4) New starting compound: L-Aspartate => beta-Alanine. L-Aspartate <=> beta-Alanine + CO2 (R00489, EC 4.1.1.11). Catalysed by aspartate 1-decarboxylase: JQN66_13990.
(5) (R)-Pantoate + beta-Alanine => Pantothenate. ATP + (R)-Pantoate + beta-Alanine <=> AMP + Diphosphate + Pantothenate (R02473, EC 6.3.2.1). Catalysed by pantoate--beta-alanine ligase: JQN66_00475.

Molybdenum cofactor biosynthesis, GTP => molybdenum cofactor (module M00880, partly present):
(1) GTP => (8S)-3',8-Cyclo-7,8-dihydroguanosine 5'-triphosphate. GTP + S-Adenosyl-L-methionine + Reduced acceptor <=> (8S)-3',8-Cyclo-7,8-dihydroguanosine 5'-triphosphate + 5'-Deoxyadenosine + L-Methionine + Acceptor (R09394, EC 4.1.99.22). Catalysed by GTP 3',8-cyclase: moaA (JQN66_02115).
(2) (8S)-3',8-Cyclo-7,8-dihydroguanosine 5'-triphosphate => Precursor Z. (8S)-3',8-Cyclo-7,8-dihydroguanosine 5'-triphosphate + H2O <=> Precursor Z + Diphosphate (R11372, EC 4.6.1.17). Catalysed by cyclic pyranopterin monophosphate synthase: moaC (JQN66_02075).
(3) Precursor Z => Molybdopterin. Precursor Z + 2 Thiocarboxy-[sulfur-carrier protein] <=> Molybdopterin + 2 Sulfur-carrier protein (R09395, EC 2.8.1.12). Catalysed by molybdopterin synthase catalytic subunit: JQN66_02095.
(4) Molybdopterin => Adenylated molybdopterin. Reaction R09726.
(5) Adenylated molybdopterin => Molybdoenzyme molybdenum cofactor. Adenylated molybdopterin + Molybdate <=> Molybdoenzyme molybdenum cofactor + AMP + H2O (R09735, EC 2.10.1.1). Catalysed by molybdopterin molybdotransferase: JQN66_02080, JQN66_02135.

Further reactions:
Uroporphyrinogen III => Precorrin 2. 2 S-Adenosyl-L-methionine + Uroporphyrinogen III <=> 2 S-Adenosyl-L-homocysteine + Precorrin 2 (R03194, EC 2.1.1.107). Catalysed by uroporphyrin-III C-methyltransferase: cobA (JQN66_09585), cobA (JQN66_14815).
Malonyl-[acp] methyl ester => 3-Ketoglutaryl-[acp] methyl ester. Malonyl-[acp] methyl ester + Malonyl-[acyl-carrier protein] <=> 3-Ketoglutaryl-[acp] methyl ester + CO2 + Acyl-carrier protein (R10115, EC 2.3.1.179). Catalysed by 3-oxoacyl-[acyl-carrier-protein] synthase II: fabF (JQN66_07835).
3-Ketoglutaryl-[acp] methyl ester => 3-Hydroxyglutaryl-[acp] methyl ester. 3-Ketoglutaryl-[acp] methyl ester + NADPH + H+ <=> 3-Hydroxyglutaryl-[acp] methyl ester + NADP+ (R10116, EC 1.1.1.100). Catalysed by 3-oxoacyl-[acyl-carrier protein] reductase: JQN66_01510, JQN66_08150, JQN66_08275.
Glutaryl-[acp] methyl ester => 3-Ketopimeloyl-[acp] methyl ester. Glutaryl-[acp] methyl ester + Malonyl-[acyl-carrier protein] <=> 3-Ketopimeloyl-[acp] methyl ester + CO2 + Acyl-carrier protein (R10119, EC 2.3.1.179). Catalysed by 3-oxoacyl-[acyl-carrier-protein] synthase II: fabF.
3-Ketopimeloyl-[acp] methyl ester => 3-Hydroxypimeloyl-[acp] methyl ester. 3-Ketopimeloyl-[acp] methyl ester + NADPH + H+ <=> 3-Hydroxypimeloyl-[acp] methyl ester + NADP+ (R10120, EC 1.1.1.100). Catalysed by 3-oxoacyl-[acyl-carrier protein] reductase: JQN66_01510, JQN66_08150, JQN66_08275.
1-Deoxy-D-xylulose 5-phosphate + Iminoglycine + Thiocarboxy-[sulfur-carrier protein] => 2-[(2R,5Z)-2-Carboxy-4-methylthiazol-5(2H)-ylidene]ethyl phosphate. 1-Deoxy-D-xylulose 5-phosphate + Iminoglycine + Thiocarboxy-[sulfur-carrier protein] <=> 2-[(2R,5Z)-2-Carboxy-4-methylthiazol-5(2H)-ylidene]ethyl phosphate + Sulfur-carrier protein + 2 H2O (R10247, EC 2.8.1.10). Catalysed by thiazole synthase: JQN66_11420.
4-Amino-2-methyl-5-(phosphooxymethyl)pyrimidine => 4-Amino-5-hydroxymethyl-2-methylpyrimidine diphosphate. ATP + 4-Amino-2-methyl-5-(phosphooxymethyl)pyrimidine <=> ADP + 4-Amino-5-hydroxymethyl-2-methylpyrimidine diphosphate (R04509, EC 2.7.4.7). Catalysed by hydroxymethylpyrimidine kinase / phosphomethylpyrimidine kinase / thiamine-phosphate diphosphorylase: thiD (JQN66_00290).
4-Amino-5-hydroxymethyl-2-methylpyrimidine diphosphate + 2-(2-Carboxy-4-methylthiazol-5-yl)ethyl phosphate => Thiamin monophosphate. 4-Amino-5-hydroxymethyl-2-methylpyrimidine diphosphate + 2-(2-Carboxy-4-methylthiazol-5-yl)ethyl phosphate <=> Thiamin monophosphate + Diphosphate + CO2 (R10712, EC 2.5.1.3). Catalysed by thiamine-phosphate pyrophosphorylase: thiE (JQN66_00295); hydroxymethylpyrimidine kinase / phosphomethylpyrimidine kinase / thiamine-phosphate diphosphorylase: thiD.
Thiamin monophosphate => Thiamin diphosphate. ATP + Thiamin monophosphate <=> ADP + Thiamin diphosphate (R00617, EC 2.7.4.16). Catalysed by thiamine-monophosphate kinase: thiL (JQN66_07420).
2-Methoxy-6-all-trans-polyprenyl-1,4-benzoquinol => 5-Methoxy-2-methyl-3-(all-trans-polyprenyl)benzene-1,4-diol. S-Adenosyl-L-methionine + 2-Methoxy-6-all-trans-polyprenyl-1,4-benzoquinol <=> S-Adenosyl-L-homocysteine + 5-Methoxy-2-methyl-3-(all-trans-polyprenyl)benzene-1,4-diol (R09737, EC 2.1.1.201). Catalysed by demethylmenaquinone methyltransferase / 2-methoxy-6-polyprenyl-1,4-benzoquinol methylase: JQN66_00715.
Glycine => Iminoglycine. Glycine + Oxygen <=> Iminoglycine + Hydrogen peroxide (R07463, EC 1.4.3.19). Catalysed by glycine oxidase: thiO (JQN66_11430).
D-Fructose 6-phosphate => D-Mannose 6-phosphate. D-Mannose 6-phosphate <=> D-Fructose 6-phosphate (R00772, EC 5.3.1.8). Catalysed by mannose-6-phosphate isomerase: manA (JQN66_04040).
7,8-Dihydroneopterin => 6-(Hydroxymethyl)-7,8-dihydropterin. 7,8-Dihydroneopterin <=> Glycolaldehyde + 6-(Hydroxymethyl)-7,8-dihydropterin (R03504, EC 4.1.2.25). Catalysed by dihydroneopterin aldolase / 2-amino-4-hydroxy-6-hydroxymethyldihydropteridine diphosphokinase: folK (JQN66_00450).
6-(Hydroxymethyl)-7,8-dihydropterin => Dihydropteroate. 6-(Hydroxymethyl)-7,8-dihydropterin + 4-Aminobenzoate <=> Dihydropteroate + H2O (R03066, EC 2.5.1.15). Catalysed by dihydropteroate synthase: folP (JQN66_00445), folP (JQN66_11060).
6-Hydroxymethyl-7,8-dihydropterin diphosphate => Dihydropteroate. 6-Hydroxymethyl-7,8-dihydropterin diphosphate + 4-Aminobenzoate <=> Diphosphate + Dihydropteroate (R03067, EC 2.5.1.15). Catalysed by dihydropteroate synthase: folP.
Dihydropteroate => Dihydrofolate. ATP + Dihydropteroate + L-Glutamate <=> ADP + Orthophosphate + Dihydrofolate (R02237, EC 6.3.2.12, 6.3.2.17). Catalysed by dihydrofolate synthase / folylpolyglutamate synthase: JQN66_09520.
Dihydrofolate <=> Tetrahydrofolate. Tetrahydrofolate + NAD+ <=> Dihydrofolate + NADH + H+ (R00936, EC 1.5.1.3). Catalysed by dihydrofolate reductase: JQN66_12230.
Dihydrofolate <=> Tetrahydrofolate. Tetrahydrofolate + NADP+ <=> Dihydrofolate + NADPH + H+ (R00939, EC 1.5.1.3). Catalysed by dihydrofolate reductase: JQN66_12230.
D-Glucose 1-phosphate => UDP-glucose. UTP + D-Glucose 1-phosphate <=> Diphosphate + UDP-glucose (R00289, EC 2.7.7.9). Catalysed by UTP--glucose-1-phosphate uridylyltransferase: galU (JQN66_07500).
UDP-glucose => UDP-glucuronate. UDP-glucose + H2O + 2 NAD+ <=> UDP-glucuronate + 2 NADH + 2 H+ (R00286, EC 1.1.1.22). Catalysed by UDPglucose 6-dehydrogenase: JQN66_11870.
2-Oxo-3-hydroxy-4-phosphobutanoate <=> O-Phospho-4-hydroxy-L-threonine. O-Phospho-4-hydroxy-L-threonine + 2-Oxoglutarate <=> 2-Oxo-3-hydroxy-4-phosphobutanoate + L-Glutamate (R05085, EC 2.6.1.52). Catalysed by phosphoserine aminotransferase: JQN66_03080.
3-Aminopropanal => beta-Alanine. 3-Aminopropanal + NAD+ + H2O <=> beta-Alanine + NADH + H+ (R00904, EC 1.2.1.3). Catalysed by aldehyde dehydrogenase (NAD+): JQN66_00315, JQN66_15430, JQN66_15825, JQN66_16205.
8-Amino-7-(carboxyamino)nonanoate => Dethiobiotin. 8-Amino-7-(carboxyamino)nonanoate + ATP <=> Dethiobiotin + ADP + Orthophosphate (R12934, EC 6.3.3.3). Catalysed by dethiobiotin synthetase: bioD.
D-Ribose 5-phosphate + D-Glyceraldehyde 3-phosphate + L-Glutamine => Pyridoxal phosphate. D-Ribose 5-phosphate + D-Glyceraldehyde 3-phosphate + L-Glutamine <=> Pyridoxal phosphate + L-Glutamate + 3 H2O + Orthophosphate (R10089, EC 4.3.3.6). Catalysed by pyridoxal 5'-phosphate synthase pdxS subunit: pdxS (JQN66_09005); pyridoxal 5'-phosphate synthase pdxT subunit: pdxT (JQN66_08965).
Chorismate => 4-Amino-4-deoxychorismate. Chorismate + L-Glutamine <=> 4-Amino-4-deoxychorismate + L-Glutamate (R01716, EC 2.6.1.85). Catalysed by para-aminobenzoate synthetase component II: JQN66_00115; para-aminobenzoate synthetase: JQN66_13025.
4-Amino-4-deoxychorismate => 4-Aminobenzoate. 4-Amino-4-deoxychorismate <=> 4-Aminobenzoate + Pyruvate (R05553, EC 4.1.3.38). Catalysed by 4-amino-4-deoxychorismate lyase: JQN66_13040.
Phylloquinone => Phylloquinol. Phylloquinone + NADH + H+ <=> Phylloquinol + NAD+ (R03816, EC 1.6.5.2). Catalysed by NAD(P)H dehydrogenase (quinone): JQN66_01420.
Heme => Heme O. Heme + H2O + trans,trans-Farnesyl diphosphate <=> Heme O + Diphosphate (R07411, EC 2.5.1.141). Catalysed by heme o synthase: JQN66_09875.
Heme O => Heme A. Heme O + H2O + 2 Acceptor <=> Heme A + 2 Reduced acceptor (R07412, EC 1.17.99.9). Catalysed by heme a synthase: JQN66_09860.
GTP => 7,8-Dihydroneopterin 3'-triphosphate. GTP + H2O <=> 7,8-Dihydroneopterin 3'-triphosphate + Formate (R00424, EC 3.5.4.16). Catalysed by GTP cyclohydrolase IA: folE (JQN66_00440), JQN66_06690.
4-Methyl-5-(2-phosphooxyethyl)thiazole + 4-Amino-5-hydroxymethyl-2-methylpyrimidine diphosphate => Thiamin monophosphate. 4-Amino-5-hydroxymethyl-2-methylpyrimidine diphosphate + 4-Methyl-5-(2-phosphooxyethyl)thiazole <=> Diphosphate + Thiamin monophosphate (R03223, EC 2.5.1.3). Catalysed by thiamine-phosphate pyrophosphorylase: thiE; hydroxymethylpyrimidine kinase / phosphomethylpyrimidine kinase / thiamine-phosphate diphosphorylase: thiD.
Menaquinone => Menaquinol. Menaquinone + H+ + NADH <=> Menaquinol + NAD+ (R02964, EC 1.6.5.2). Catalysed by NAD(P)H dehydrogenase (quinone): JQN66_01420.
NAD+ => NADP+. ATP + NAD+ <=> ADP + NADP+ (R00104, EC 2.7.1.23). Catalysed by NAD+ kinase: JQN66_05945.
Dihydrofolate <=> Folate. Dihydrofolate + NAD+ <=> Folate + NADH + H+ (R02235, EC 1.5.1.3). Catalysed by dihydrofolate reductase: JQN66_12230.
Folate => Tetrahydrofolate. Tetrahydrofolate + 2 NAD+ <=> Folate + 2 NADH + 2 H+ (R00937, EC 1.5.1.3). Catalysed by dihydrofolate reductase: JQN66_12230.
Tetrahydrofolate <=> THF-L-glutamate. ATP + Tetrahydrofolate + L-Glutamate <=> ADP + Orthophosphate + THF-L-glutamate (R00942, EC 6.3.2.17). Catalysed by dihydrofolate synthase / folylpolyglutamate synthase: JQN66_09520.
Folate => Tetrahydrofolate. Tetrahydrofolate + 2 NADP+ <=> Folate + 2 NADPH + 2 H+ (R00940, EC 1.5.1.3). Catalysed by dihydrofolate reductase: JQN66_12230.
Dihydrofolate <=> Folate. Dihydrofolate + NADP+ <=> Folate + NADPH + H+ (R02236, EC 1.5.1.3). Catalysed by dihydrofolate reductase: JQN66_12230.
4-Amino-5-hydroxymethyl-2-methylpyrimidine => 4-Amino-2-methyl-5-(phosphooxymethyl)pyrimidine. ATP + 4-Amino-5-hydroxymethyl-2-methylpyrimidine <=> ADP + 4-Amino-2-methyl-5-(phosphooxymethyl)pyrimidine (R03471, EC 2.7.1.49). Catalysed by hydroxymethylpyrimidine kinase / phosphomethylpyrimidine kinase / thiamine-phosphate diphosphorylase: thiD.
5-(2-Hydroxyethyl)-4-methylthiazole => 4-Methyl-5-(2-phosphooxyethyl)thiazole. ATP + 5-(2-Hydroxyethyl)-4-methylthiazole <=> ADP + 4-Methyl-5-(2-phosphooxyethyl)thiazole (R04448, EC 2.7.1.50). Catalysed by hydroxyethylthiazole kinase: thiM (JQN66_00300).
Enzyme N6-(dihydrolipoyl)lysine <=> Enzyme N6-(lipoyl)lysine. Enzyme N6-(dihydrolipoyl)lysine + NAD+ <=> Enzyme N6-(lipoyl)lysine + NADH + H+ (R07618, EC 1.8.1.4). Catalysed by dihydrolipoyl dehydrogenase: lpdA (JQN66_10685).
Pyridoxal <=> Pyridoxal phosphate. ATP + Pyridoxal <=> ADP + Pyridoxal phosphate (R00174, EC 2.7.1.35). Catalysed by pyridoxine kinase: JQN66_01845, JQN66_17400.
L-Methionine => S-Adenosyl-L-methionine. Orthophosphate + Diphosphate + S-Adenosyl-L-methionine <=> ATP + L-Methionine + H2O (R00177, EC 2.5.1.6). Catalysed by S-adenosylmethionine synthetase: JQN66_08760.
Nicotinamide => Nicotinate. Nicotinamide + H2O <=> Nicotinate + Ammonia (R01268, EC 3.5.1.19). Catalysed by nicotinamidase/pyrazinamidase: JQN66_06645.
Nicotinate => Nicotinate D-ribonucleotide. Nicotinate D-ribonucleotide + Diphosphate + ADP + Orthophosphate <=> Nicotinate + 5-Phospho-alpha-D-ribose 1-diphosphate + ATP + H2O + H+ (R01724, EC 6.3.4.21). Catalysed by nicotinate phosphoribosyltransferase: JQN66_06650.
Pyridoxine <=> Pyridoxine phosphate. ATP + Pyridoxine <=> ADP + Pyridoxine phosphate (R01909, EC 2.7.1.35). Catalysed by pyridoxine kinase: JQN66_01845, JQN66_17400.
L-Cysteine => [Enzyme]-S-sulfanylcysteine. [Enzyme]-cysteine + L-Cysteine <=> [Enzyme]-S-sulfanylcysteine + L-Alanine (R07460, EC 2.8.1.7). Catalysed by cysteine desulfurase: JQN66_06920, JQN66_11050.
Octanoic acid => [Lipoyl-carrier protein E2]-N6-octanoyl-L-lysine. ATP + Octanoic acid + Lipoyl-carrier protein E2 <=> [Lipoyl-carrier protein E2]-N6-octanoyl-L-lysine + AMP + Diphosphate (R12429, EC 6.3.1.20). Catalysed by lipoate---protein ligase: JQN66_08210.
7,8-Dihydrobiopterin => Tetrahydrobiopterin. Tetrahydrobiopterin + NADP+ <=> 7,8-Dihydrobiopterin + NADPH + H+ (R11765, EC 1.5.1.3). Catalysed by dihydrofolate reductase: JQN66_12230.
THF-polyglutamate <=> THF-polyglutamate. ATP + THF-polyglutamate(n) + L-Glutamate <=> ADP + Orthophosphate + THF-polyglutamate(n+1) (R04241, EC 6.3.2.17). Catalysed by dihydrofolate synthase / folylpolyglutamate synthase: JQN66_09520.

Modules complete in this genome:
Adenine ribonucleotide biosynthesis, IMP => ADP,ATP (M00049)
Pyrimidine ribonucleotide biosynthesis, UMP => UDP/UTP,CDP/CTP (M00052)
C1-unit interconversion, prokaryotes (M00140)
NAD biosynthesis, aspartate => quinolinate => NAD (M00115)
Coenzyme A biosynthesis, pantothenate => CoA (M00120)
Biotin biosynthesis, pimeloyl-ACP/CoA => biotin (M00123)
Lipoic acid biosynthesis, plants and bacteria, octanoyl-ACP => dihydrolipoyl-E2/H (M00881)
Pyridoxal phosphate biosynthesis, R5P + glyceraldehyde-3P + glutamine => pyridoxal-P (M00916)
